Nucleotide interconversion in Clostridium sp KLE 1755
Subsystem of AGORA2 Clostridium sp KLE 1755, a genome-scale metabolic model of Clostridium sp KLE 1755, version 2.01. It holds 47 reactions and 37 genes.

1. Adenylate Kinase (ADK1), EC 2.7.4.3
   AMP + ATP <-> 2 ADP  (cytosol)
   Genes: HMPREF1548_RS00785
   Rhea 12976; KEGG R00127; MetaNetX MNXR95450

2. Adenylate Cyclase (ADNCYC), EC 4.6.1.1
   ATP -> 3,5-cyclic AMP(1-) + Diphosphate  (cytosol)
   Genes: HMPREF1548_RS23915 or HMPREF1548_RS23915
   Rhea 15392; KEGG R00089; MetaNetX MNXR95444

3. ADPribose Diphosphatase (ADPRDP), EC 3.6.1.13
   ADPribose + H2O -> AMP + 2 H+ + alpha-D-Ribose 5-phosphate  (cytosol)
   Genes: HMPREF1548_RS28855 or HMPREF1548_RS13080
   MetaNetX MNXR95480

4. Adenylosuccinate Synthase (ADSS), EC 6.3.4.4
   L-aspartate + GTP + IMP -> N6-(1,2-Dicarboxyethyl)-AMP + GDP + 2 H+ + phosphate  (cytosol)
   Genes: HMPREF1548_RS15815
   Rhea 15756; KEGG R01135; MetaNetX MNXR95495

5. 3, 5-Bisphosphate Nucleotidase (BPNT), EC 3.1.3.7, 3.1.3.97
   H2O + adenosine 3,5-bismonophosphate(4-) -> AMP + phosphate  (cytosol)
   Rhea 10043; KEGG R00188; MetaNetX MNXR96321

6. ATPcytidine 5-Phosphotransferase (CYTDK1), EC 2.7.1.213, 2.7.1.48
   ATP + Cytidine -> ADP + CMP + H+  (cytosol)
   Genes: HMPREF1548_RS26225
   Rhea 24677; KEGG R00513; MetaNetX MNXR97041

7. cytidine kinase (GTP) (CYTDK2), EC 2.7.1.213, 2.7.1.48
   Cytidine + GTP -> CMP + GDP + H+  (cytosol)
   Genes: HMPREF1548_RS26225
   Rhea 28165; KEGG R00517; MetaNetX MNXR97042

8. ITPcytidine 5-phosphotransferase (CYTDK3), EC 2.7.4.14
   Cytidine + ITP(3-) -> CMP + H+ + IDP(3-)  (cytosol)
   Genes: HMPREF1548_RS14870 or HMPREF1548_RS14875 or HMPREF1548_RS03130 or HMPREF1548_RS23285 or HMPREF1548_RS20280 or HMPREF1548_RS04620 or HMPREF1548_RS12070 or HMPREF1548_RS01605
   MetaNetX MNXR73711

9. Cytidylate Kinase (CMP) (CYTK1), EC 2.7.4.14, 2.7.4.25
   ATP + CMP <-> ADP + CDP  (cytosol)
   Genes: HMPREF1548_RS23285 or HMPREF1548_RS14870 or HMPREF1548_RS03130 or HMPREF1548_RS14875 or HMPREF1548_RS12070 or HMPREF1548_RS01605 or HMPREF1548_RS20280 or HMPREF1548_RS04620
   Rhea 11603; KEGG R00512; MetaNetX MNXR97047

10. Ribonucleoside-Diphosphate Reductase (CDP) (RNDR3), EC 1.17.4.1
   CDP + Reduced thioredoxin -> dCDP + H2O + Oxidized thioredoxin  (cytosol)
   Genes: HMPREF1548_RS25820 or HMPREF1548_RS25825
   KEGG R02024; MetaNetX MNXR104064

11. Cytidylate Kinase (dCMP) (CYTK2), EC 2.7.4.13, 2.7.4.14, 2.7.4.25
   ATP + dCMP <-> ADP + dCDP  (cytosol)
   Genes: HMPREF1548_RS14870 or HMPREF1548_RS03130 or HMPREF1548_RS14875 or HMPREF1548_RS23285 or HMPREF1548_RS04620 or HMPREF1548_RS20280 or HMPREF1548_RS12070 or HMPREF1548_RS01605
   Rhea 25097; KEGG R01665; MetaNetX MNXR97053

12. Deoxyguanylate Kinase (dGMP:ATP) (DGK1), EC 2.7.4.12, 2.7.4.13, 2.7.4.8
   ATP + dGMP <-> ADP + dGDP  (cytosol)
   Genes: HMPREF1548_RS13125 or HMPREF1548_RS17060
   Rhea 12700; KEGG R02090; MetaNetX MNXR97320

13. Deoxyuridine Phosphorylase (DURIPP), EC 2.4.2.1, 2.4.2.2, 2.4.2.3, 2.4.2.4
   Deoxyuridine + phosphate <-> 2-Deoxy-D-ribose 1-phosphate + uracil  (cytosol)
   Genes: HMPREF1548_RS14405 or HMPREF1548_RS11920
   Rhea 22827; KEGG R02484; MetaNetX MNXR97818

14. IMP Dehydrogenase (IMPD), EC 1.1.1.205
   H2O + IMP + NAD+ -> H+ + NADH + Xanthosine 5-phosphate  (cytosol)
   Genes: HMPREF1548_RS06300 or HMPREF1548_RS19290 or HMPREF1548_RS20385
   Rhea 11711; KEGG R01130; MetaNetX MNXR100830

15. GMP Synthase (GMPS2), EC 6.3.5.2
   ATP + L-glutamine + H2O + Xanthosine 5-phosphate -> AMP + L-glutamate + GMP + 2 H+ + Diphosphate  (cytosol)
   Genes: HMPREF1548_RS27985 or HMPREF1548_RS07765 or HMPREF1548_RS18835 or HMPREF1548_RS12530
   Rhea 11683; KEGG R01231; MetaNetX MNXR100384

16. Guanylate Kinase (GMP:ATP) (GK1), EC 2.7.4.8
   ATP + GMP <-> ADP + GDP  (cytosol)
   Genes: HMPREF1548_RS17060 or HMPREF1548_RS13125
   Rhea 20783; KEGG R00332; MetaNetX MNXR100144

17. guanylate kinase (GMPdATP) (GK2), EC 2.7.4.8
   dATP + GMP <-> dADP + GDP  (cytosol)
   Genes: HMPREF1548_RS13125 or HMPREF1548_RS17060
   MetaNetX MNXR69139

18. ATP:AMP Phosphotransferase Ec:2.7.4.11 (r0345)
   ATP + dAMP(2-) <-> ADP + dADP  (cytosol)
   Genes: HMPREF1548_RS00785
   MetaNetX MNXR68634

19. 5-Nucleotidase (GMP) (NTD9), EC 3.1.3.5
   GMP + H2O -> Guanosine + phosphate  (cytosol)
   Genes: HMPREF1548_RS18085
   Rhea 27717; KEGG R01227; MetaNetX MNXR100381

20. Guanosine ribohydrolase (GNNUC), EC 3.2.2.1
   Guanosine + H2O -> Guanine + D-ribose  (cytosol)
   Genes: HMPREF1548_RS05305 or HMPREF1548_RS08930 or HMPREF1548_RS00580
   MetaNetX MNXR69180

21. 5-Nucleotidase (XMP) (NTD10), EC 3.1.3.5
   H2O + Xanthosine 5-phosphate -> phosphate + xanthosine  (cytosol)
   Genes: HMPREF1548_RS18085
   Rhea 28533; KEGG R02719; MetaNetX MNXR102029

22. Purine-Nucleoside Phosphorylase (Xanthosine) (PUNP7), EC 2.4.2.-, 2.4.2.1
   phosphate + xanthosine <-> alpha-D-Ribose 1-phosphate + Xanthine  (cytosol)
   Genes: HMPREF1548_RS14405 or HMPREF1548_RS11920
   Rhea 27641; KEGG R02297; MetaNetX MNXR103349

23. Purine-Nucleoside Phosphorylase (Adenosine) (PUNP1), EC 2.4.2.1
   Adenosine + phosphate <-> Adenine + alpha-D-Ribose 1-phosphate  (cytosol)
   Genes: HMPREF1548_RS11920 or HMPREF1548_RS14405
   Rhea 27645; KEGG R01561; MetaNetX MNXR103343

24. Xanthosine hydrolase (XTSNH), EC 3.2.2.8
   H2O + xanthosine -> D-ribose + Xanthine  (cytosol)
   Genes: HMPREF1548_RS00580 or HMPREF1548_RS08930 or HMPREF1548_RS05305
   MetaNetX MNXR70077

25. Inosine hydrolase (INSH), EC 3.2.2.8
   H2O + Inosine -> Hypoxanthine + D-ribose  (cytosol)
   Genes: HMPREF1548_RS05305 or HMPREF1548_RS08930 or HMPREF1548_RS00580
   MetaNetX MNXR69281

26. Nucleoside-Diphosphate Kinase (ATP:GDP) (NDPK1), EC 2.7.4.6
   ATP + GDP <-> ADP + GTP  (cytosol)
   Rhea 27689; KEGG R00330; MetaNetX MNXR96119

27. Nucleoside-Diphosphate Kinase (ATP:UDP) (NDPK2), EC 2.7.4.6
   ATP + UDP <-> ADP + UTP  (cytosol)
   Rhea 25101; KEGG R00156; MetaNetX MNXR101935

28. CTP Synthase (NH3) (CTPS1), EC 6.3.4.2
   ATP + Ammonium + UTP -> ADP + CTP + 2 H+ + phosphate  (cytosol)
   Genes: HMPREF1548_RS17530
   Rhea 16600; KEGG R00571; MetaNetX MNXR96944

29. dCTP deaminase (DCTPD2), EC 3.5.4.13
   CTP + H2O + H+ -> Ammonium + UTP  (cytosol)
   Genes: HMPREF1548_RS22980
   MetaNetX MNXR82167

30. UTPcytidine 5-phosphotransferase (CYTDK4), EC 2.7.1.48
   Cytidine + UTP -> CMP + H+ + UDP  (cytosol)
   Genes: HMPREF1548_RS26225
   MetaNetX MNXR73672

31. ribonucleoside-triphosphate reductase (UTP) (RNTR4), EC 1.17.4.2
   Reduced thioredoxin + UTP -> dUTP + H2O + Oxidized thioredoxin  (cytosol)
   Genes: HMPREF1548_RS11850 or HMPREF1548_RS20130
   KEGG R02023; MetaNetX MNXR104079

32. ribonucleoside-triphosphate reductase (CTP) (RNTR3), EC 1.17.4.2
   CTP + Reduced thioredoxin -> dCTP + H2O + Oxidized thioredoxin  (cytosol)
   Genes: HMPREF1548_RS11850 or HMPREF1548_RS20130
   KEGG R02022; MetaNetX MNXR104076

33. dCTP deaminase (DCTPD), EC 3.5.4.13
   dCTP + H2O + H+ -> dUTP + Ammonium  (cytosol)
   Genes: HMPREF1548_RS22980
   Rhea 22683; KEGG R02325; MetaNetX MNXR97201

34. 5-Nucleotidase (dAMP) (NTD6), EC 3.1.3.5, 3.1.3.89
   dAMP(2-) + H2O -> 2-deoxyadenosine + phosphate  (cytosol)
   Genes: HMPREF1548_RS18085
   Rhea 29374; KEGG R02088; MetaNetX MNXR102036

35. 5-Nucleotidase (AMP) (NTD7), EC 3.1.3.5
   AMP + H2O -> Adenosine + phosphate  (cytosol)
   Genes: HMPREF1548_RS18085
   Rhea 29378; KEGG R00183; MetaNetX MNXR102037

36. 5-Nucleotidase (dGMP) (NTD8), EC 3.1.3.5, 3.1.3.89
   dGMP + H2O -> Deoxyguanosine + phosphate  (cytosol)
   Genes: HMPREF1548_RS18085
   Rhea 29382; KEGG R01968; MetaNetX MNXR102038

37. Ribonucleoside-Diphosphate Reductase (ADP) (RNDR1), EC 1.17.4.1
   ADP + Reduced thioredoxin -> dADP + H2O + Oxidized thioredoxin  (cytosol)
   Genes: HMPREF1548_RS25820 or HMPREF1548_RS25825
   KEGG R02017; MetaNetX MNXR104060

38. Ribonucleoside-Diphosphate Reductase (GDP) (RNDR2), EC 1.17.4.1
   GDP + Reduced thioredoxin -> dGDP + H2O + Oxidized thioredoxin  (cytosol)
   Genes: HMPREF1548_RS25820 or HMPREF1548_RS25825
   KEGG R02019; MetaNetX MNXR104062

39. Ribonucleoside-Diphosphate Reductase (UDP) (RNDR4), EC 1.17.4.1
   Reduced thioredoxin + UDP -> dUDP + H2O + Oxidized thioredoxin  (cytosol)
   Genes: HMPREF1548_RS25820 or HMPREF1548_RS25825
   KEGG R02018; MetaNetX MNXR104066

40. ribonucleoside-triphosphate reductase (ATP) (RNTR1), EC 1.17.4.2
   ATP + Reduced thioredoxin -> dATP + H2O + Oxidized thioredoxin  (cytosol)
   Genes: HMPREF1548_RS11850 or HMPREF1548_RS20130
   KEGG R02014; MetaNetX MNXR104070

41. ribonucleoside-triphosphate reductase (GTP) (RNTR2), EC 1.17.4.2
   GTP + Reduced thioredoxin -> dGTP + H2O + Oxidized thioredoxin  (cytosol)
   Genes: HMPREF1548_RS20130 or HMPREF1548_RS11850
   KEGG R02020; MetaNetX MNXR104073

42. Nucleoside triphosphate tripolyhydrolase (NTPTP1), EC 3.1.5.1
   dGTP + H2O -> Deoxyguanosine + triphosphate(5-)  (cytosol)
   Genes: HMPREF1548_RS26200
   MetaNetX MNXR69563

43. adenylate kinase (Inorganic triphosphate) (ADK2), EC 2.7.4.3
   AMP + triphosphate(5-) <-> ADP + Diphosphate  (cytosol)
   Genes: HMPREF1548_RS00785
   MetaNetX MNXR480

44. Thymidylate Synthase (TMDS), EC 2.1.1.45
   dUMP + 5,10-Methylenetetrahydrofolate -> 7,8-Dihydrofolate + dTMP  (cytosol)
   Genes: HMPREF1548_RS18965
   KEGG R02101; MetaNetX MNXR104889

45. DTMP Kinase (DTMPK), EC 2.7.4.12, 2.7.4.13, 2.7.4.9
   ATP + dTMP -> ADP + dTDP  (cytosol)
   Rhea 13520; KEGG R02094; MetaNetX MNXR97804

46. Nucleoside-Diphosphate Kinase (ATP:dTDP) (NDPK4), EC 2.7.4.6
   ATP + dTDP <-> ADP + dTTP  (cytosol)
   Rhea 27685; KEGG R02093; MetaNetX MNXR101937

47. UMP Kinase (UMPK), EC 2.7.4.14, 2.7.4.22, 2.7.4.4
   ATP + UMP <-> ADP + UDP  (cytosol)
   KEGG R00158; MetaNetX MNXR105118

Genes: HMPREF1548_RS00785, HMPREF1548_RS23915, HMPREF1548_RS28855, HMPREF1548_RS13080, HMPREF1548_RS15815, HMPREF1548_RS17530, HMPREF1548_RS26225, HMPREF1548_RS14870, HMPREF1548_RS14875, HMPREF1548_RS03130, HMPREF1548_RS23285, HMPREF1548_RS20280, HMPREF1548_RS04620, HMPREF1548_RS12070, HMPREF1548_RS01605, HMPREF1548_RS22980, HMPREF1548_RS13125, HMPREF1548_RS17060, HMPREF1548_RS14405, HMPREF1548_RS11920, HMPREF1548_RS27985, HMPREF1548_RS07765, HMPREF1548_RS18835, HMPREF1548_RS12530, HMPREF1548_RS05305, HMPREF1548_RS08930, HMPREF1548_RS00580, HMPREF1548_RS06300, HMPREF1548_RS19290, HMPREF1548_RS20385, HMPREF1548_RS18085, HMPREF1548_RS26200, HMPREF1548_RS25820, HMPREF1548_RS25825, HMPREF1548_RS11850, HMPREF1548_RS20130, HMPREF1548_RS18965